One subsystem of AGORA 1.03 Bacillus sonorensis L12, a genome-scale metabolic model of Bacillus sonorensis L12: 19 reactions and 18 genes.

1. DCMP Deaminase, EC 3.5.4.12
   dCMP + H2O + H+ ⇌ dUMP + Ammonium  (cytosol)
   Genes: g.31657.CDS.1813 or g.31657.CDS.2031

2. 5-Nucleotidase (dUMP), EC 3.1.3.5, 3.1.3.89
   dUMP + H2O → Deoxyuridine + phosphate  (cytosol)
   Genes: g.31657.CDS.4164 or g.31657.CDS.714

3. dCTP aminohydrolase (dUMP-forming)
   dCTP + 2 H2O → dUMP + Ammonium + Diphosphate  (cytosol)
   Genes: g.31657.CDS.987

4. Dihydropyrimidinase (5, 6-Dihydrouracil), EC 3.5.2.2
   5,6-dihydrouracil + H2O → N-carbamoyl-beta-alaninate + H+  (cytosol)
   Genes: g.31657.CDS.4280 or g.31657.CDS.4785 or g.31657.CDS.3992

5. B-Ureidopropionase, EC 3.5.1.6
   N-carbamoyl-beta-alaninate + H2O + 2 H+ → beta-alanine + CO2 + Ammonium  (cytosol)
   Genes: g.31657.CDS.1991

6. DUTP Diphosphatase, EC 3.6.1.-, 3.6.1.23, 3.6.1.9
   dUTP + H2O → dUMP + H+ + Diphosphate  (cytosol)
   Genes: (g.31657.CDS.1204 or g.31657.CDS.5031 or g.31657.CDS.4931 or g.31657.CDS.1298) or g.31657.CDS.5084

7. 5-Nucleotidase (dCMP), EC 3.1.3.5, 3.1.3.89
   dCMP + H2O → Deoxycytidine + phosphate  (cytosol)
   Genes: g.31657.CDS.714 or g.31657.CDS.4164

8. Deoxycytidine Deaminase, EC 3.5.4.5
   Deoxycytidine + H2O + H+ → Deoxyuridine + Ammonium  (cytosol)
   Genes: g.31657.CDS.987 or g.31657.CDS.1568

9. 5-Nucleotidase (CMP), EC 3.1.3.5, 3.1.3.91
   CMP + H2O → Cytidine + phosphate  (cytosol)
   Genes: g.31657.CDS.714 or g.31657.CDS.4164

10. Cytidine Deaminase, EC 3.5.4.5
   Cytidine + H2O + H+ → Ammonium + Uridine  (cytosol)
   Genes: g.31657.CDS.987 or g.31657.CDS.1568

11. Pyrimidine-Nucleoside Phosphorylase (Uracil), EC 2.4.2.2, 2.4.2.3
   phosphate + Uridine ⇌ alpha-D-Ribose 1-phosphate + uracil  (cytosol)
   Genes: g.31657.CDS.4328

12. pyrimidine nucleoside phosphorylase cytosine
   cytosine + alpha-D-Ribose 1-phosphate ⇌ Cytidine + phosphate  (cytosol)
   Genes: g.31657.CDS.4328

13. 5-Nucleotidase (dTMP), EC 3.1.3.35, 3.1.3.5, 3.1.3.89
   dTMP + H2O → phosphate + Thymidine  (cytosol)
   Genes: g.31657.CDS.4164 or g.31657.CDS.714

14. P1,P4-Bis(5-nucleosyl)-tetraphosphate nucleotidohydrolase
   H2O + P1,P4-Bis(5-uridyl) tetraphosphate; UppppU ⇌ 2 H+ + UMP + UTP  (cytosol)
   Genes: g.31657.CDS.5002

15. 5-Nucleotidase (UMP), EC 3.1.3.5
   H2O + UMP → phosphate + Uridine  (cytosol)
   Genes: g.31657.CDS.714 or g.31657.CDS.4164

16. 5, 6-Dihydrouracil:NAD+ Oxidoreductase
   5,6-dihydrouracil + NAD+ → H+ + NADH + uracil  (cytosol)
   Genes: g.31657.CDS.87

17. 5, 6-Dihydrothymine:NAD+ Oxidoreductase, EC 1.3.1.1
   H+ + NADH + Thymine → 5,6-dihydrothymine + NAD+  (cytosol)
   Genes: g.31657.CDS.87

18. Dihydropyrimidinase (Dihydrothymine), EC 3.5.2.2
   5,6-dihydrothymine + H2O → 3-Ureidoisobutyrate + H+  (cytosol)
   Genes: g.31657.CDS.4280 or g.31657.CDS.4785 or g.31657.CDS.3992

19. Beta-Ureidopropionase (D-3-Amino-Isobutanoate Forming)
   3-Ureidoisobutyrate + H2O + 2 H+ → D-3-Amino-isobutanoate + CO2 + Ammonium  (cytosol)
   Genes: g.31657.CDS.1991

Genes: g.31657.CDS.1991, g.31657.CDS.987, g.31657.CDS.1568, g.31657.CDS.1813, g.31657.CDS.2031, g.31657.CDS.4280, g.31657.CDS.4785, g.31657.CDS.3992, g.31657.CDS.1204, g.31657.CDS.5031, g.31657.CDS.4931, g.31657.CDS.1298, g.31657.CDS.5084, g.31657.CDS.4164, g.31657.CDS.714, g.31657.CDS.4328, g.31657.CDS.5002, g.31657.CDS.87

Subsystem: Pyrimidine catabolism